guanine and guanosine salvage in an organism or community that the file does not name
Subsystem of bin.2 (chinnyy/Gapseq_sponge_MAGs), a genome-scale metabolic model of an organism or community that the file does not name. It holds 11 reactions and 2 genes.

reaction | equation | compartment | EC | gene rule | PMID
rxn01138_c0: Adenosine:phosphate alpha-D-ribosyltransferase | Phosphate + Adenosine <-> Adenine + Ribose 1-phosphate | cytosol | 2.4.2.1 | contig_16_1722479_1721841 | -
rxn01859_c0: Deoxyadenosine:orthophosphate ribosyltransferase | Phosphate + Deoxyadenosine <-> Adenine + deoxyribose-1-phosphate | cytosol | 2.4.2.1 | contig_16_1722479_1721841 | -
rxn01446_c0: Deoxyguanosine:orthophosphate ribosyltransferase | Phosphate + Deoxyguanosine <-> Guanine + deoxyribose-1-phosphate | cytosol | 2.4.2.1 | contig_16_1722479_1721841 or contig_16_439492_440583 | -
rxn01548_c0: guanosine:phosphate alpha-D-ribosyltransferase | Phosphate + Guanosine <-> Ribose 1-phosphate + Guanine | cytosol | 2.4.2.1 | contig_16_1722479_1721841 | -
rxn01358_c0: inosine:phosphate alpha-D-ribosyltransferase | Phosphate + Inosine <-> Ribose 1-phosphate + HYXN | cytosol | 2.4.2.1 | contig_16_1722479_1721841 | -
rxn01985_c0: Deoxyinosine:orthophosphate ribosyltransferase | Phosphate + Deoxyinosine <-> HYXN + deoxyribose-1-phosphate | cytosol | 2.4.2.1 | contig_16_1722479_1721841 or contig_16_439492_440583 | -
rxn01799_c0: deoxyuridine:orthophosphate 2-deoxy-D-ribosyltransferase | Phosphate + Deoxyuridine <-> Uracil + deoxyribose-1-phosphate | cytosol | 2.4.2.1 | contig_16_1722479_1721841 or contig_16_439492_440583 | -
rxn01684_c0: purine-nucleoside:phosphate ribosyltransferase | Phosphate + Nebularine <-> Ribose 1-phosphate + Purine | cytosol | 2.4.2.1 | contig_16_1722479_1721841 | -
rxn01646_c0: N-Ribosylnicotinamide:orthophosphate ribosyltransferase | Phosphate + N-Ribosylnicotinamide -> H+ + Ribose 1-phosphate + Nicotinamide | cytosol | 2.4.2.1 | contig_16_1722479_1721841 | -
rxn01647_c0: Nicotinate D-ribonucleoside:orthophosphate ribosyltransferase | Phosphate + Nicotinate D-ribonucleoside -> H+ + Ribose 1-phosphate + Niacin | cytosol | 2.4.2.1 | contig_16_1722479_1721841 | -
rxn01649_c0: Xanthosine:orthophosphate ribosyltransferase | Phosphate + Xanthosine -> Ribose 1-phosphate + XAN | cytosol | 2.4.2.1 | contig_16_1722479_1721841 | -